Secondary Metabolites: Trehalose Biosynthesis and Metabolism (SMP0449781)

Organism: Pseudomonas oleovorans MOIL14HWK12
Category: Metabolite Pathway / Metabolic
Propagated by homology from SMP0000984

Summary
Threhalose biosynthesis begins with an Alpha-D-glucose-1-phosphate interacting with an ATP through a glucose-1-phosphate adenylyltransferase resulting in the release of a pyrophosphate and an ADP-glucose. The latter compound interacts in a reversible reaction with an amylose through a glycogen synthase resulting in the release of an ADP and an amylose. Amylose then interacts in a reversible reaction with 1,4-α-glucan branching enzyme resulting in a glycogen Glycogen can also be produced by a reversible reaction with Amylose through a maltodextrin phosphorylase, releasing a phosphate and a glycogen. Glycogen is then transformed into trehalose through a glycogen debranching enzyme. Alpha Alpha Trehalose can be degraded by reacting with with a water molecule through a cytoplasmic trehalase resulting in the release of a Beta-D-glucose and an Alpha-D-glucose.phosphorylated resulting in a Beta-D-glucose 6-phosphate. This compound is phosphorylated and can then join glycolysis Alpha Alpha Trehalose can be degraded in the periplasmic space by reacting with with a water molecule through a periplasmic trehalase resulting in the release of a Beta-D-glucose and an Alpha-D-glucose. The beta-D-glucose can be transported into the cytosol through a PTS permease where it is phosphorylated resulting in a Beta-D-glucose 6-phosphate. This compound can then join glycolysis